Terpenoid backbone biosynthesis in Staphylococcus aureus A9754
Subsystem of AGORA2 Staphylococcus aureus A9754, a genome-scale metabolic model of Staphylococcus aureus A9754, version 2.01. It holds 7 reactions and 5 genes.

1. geranylgeranyltranstransferase, EC 2.5.1.81
   2-trans,6-trans,10-trans-geranylgeranyl diphosphate(3-) + Isopentenyl diphosphate => all-trans-Pentaprenyl diphosphate + Diphosphate  (cytosol)
   Genes: SKAG_RS07175 or SKAG_RS07185
   MetaNetX MNXR71442

2. trans-pentaprenyltranstransferase, EC 2.5.1.90
   Isopentenyl diphosphate + all-trans-Pentaprenyl diphosphate => all-trans-Hexaprenyl diphosphate + Diphosphate  (cytosol)
   Genes: SKAG_RS07175 or SKAG_RS07185
   MetaNetX MNXR74519

3. trans-hexaprenyltranstransferase, EC 2.5.1.30
   all-trans-Hexaprenyl diphosphate + Isopentenyl diphosphate => all-trans-Heptaprenyl diphosphate + Diphosphate  (cytosol)
   Genes: SKAG_RS07175 and SKAG_RS07185
   MetaNetX MNXR69238

4. all-trans-Heptaprenyltransferase, EC 2.5.1.90
   all-trans-Heptaprenyl diphosphate + Isopentenyl diphosphate => all-trans-Octaprenyl diphosphate + Diphosphate  (cytosol)
   MetaNetX MNXR74518

5. 2-C-methyl-D-erythritol 4-phosphate cytidylyltransferase, EC 2.7.7.60
   2-C-methyl-D-erythritol 4-phosphate + CTP + H+ => 4-(cytidine 5-diphospho)-2-C-methyl-D-erythritol + Diphosphate  (cytosol)
   Genes: SKAG_RS10880 or SKAG_RS10860
   MetaNetX MNXR69431

6. 4-(cytidine 5-diphospho)-2-C-methyl-D-erythritol kinase, EC 2.7.1.148
   4-(cytidine 5-diphospho)-2-C-methyl-D-erythritol + ATP => 2-phospho-4-(cytidine 5-diphospho)-2-C-methyl-D-erythritol + ADP + H+  (cytosol)
   Genes: SKAG_RS16510
   MetaNetX MNXR1102

7. prenyl transferase, EC 2.5.1.30
   Farnesyl diphosphate + 4 Isopentenyl diphosphate => all-trans-Heptaprenyl diphosphate + 4 Diphosphate  (cytosol)